Pseudomonas_SEED_model (gregmedlock/psy_recon): Glycerophospholipid metabolism
Organism: an organism or community that the file does not name
9 reactions.
The model file names no subsystems; reactions are grouped by the subsystem or pathway that their identifiers have in BiGG, VMH, KEGG or MetaCyc, so a group may be only a fragment of its pathway.

reaction | equation | compartment | EC | gene rule | PMID
Serine-phosphoethanolamine ethanolaminephosphohydrolase | H2O + Serine phosphoethanolamine ⇌ L-Serine + H+ + Phosphoethanolamine | cytosol_0 | 3.1.4.13 | - | -
CTP:ethanolamine-phosphate cytidylyltransferase | CTP + Phosphoethanolamine ⇌ PPi + CDPethanolamine | cytosol_0 | 2.7.7.14 | - | -
sn-Glycero-3-phosphocholine glycerophosphohydrolase | H2O + Glycerophosphocholine → H+ + Glycerol-3-phosphate + Choline | cytosol_0 | 3.1.4.2, 3.1.4.46 | - | -
sn-Glycerol-3-phosphate:NADP+ 2-oxidoreductase | NADP + Glycerol-3-phosphate ⇌ NADPH + H+ + Glycerone-phosphate | cytosol_0 | 1.1.1.94 | - | -
sn-Glycerol-3-phosphate:NAD+ 2-oxidoreductase | NAD + Glycerol-3-phosphate ⇌ NADH + H+ + Glycerone-phosphate | cytosol_0 | 1.1.1.8, 1.1.1.94 | - | -
sn-Glycerol-3-phosphate:(acceptor) 2-oxidoreductase | FAD + H+ + Glycerol-3-phosphate ⇌ Glycerone-phosphate + FADH2 | cytosol_0 | 1.1.5.3, 1.1.99.5 | - | -
Phosphatidylcholine:sterol O-acyltransferase | Sterol + Lecithin ⇌ 2-Lysolecithin + Steryl ester | cytosol_0 | 2.3.1.43 | - | -
sn-Glycero-3-phosphoethanolamine glycerophosphohydrolase | H2O + Glycerophosphoethanolamine → H+ + Glycerol-3-phosphate + Aminoethanol | cytosol_0 | 3.1.4.2, 3.1.4.46 | - | -
ethanolamine ammonia lyase acetaldehyde forming | Aminoethanol → NH3 + Acetaldehyde | cytosol_0 | 4.3.1.7 | - | -